A KEGG organism pathway
Organism: Streptococcus pyogenes MGAS315 (serotype M3) (Prokaryotes > Bacteria > Bacilli > Streptococcus)
Genes are placed on KEGG's reference pathway by orthology. The organism may not use every step.

[Reaction sequence 1]
1. D-Fructose 6-phosphate => D-Glucosamine 6-phosphate. L-Glutamine + D-Fructose 6-phosphate <=> L-Glutamate + D-Glucosamine 6-phosphate (R00768, EC 2.6.1.16). Catalysed by glutamine---fructose-6-phosphate transaminase (isomerizing): glmS (SpyM3_0910).
2. D-Glucosamine 6-phosphate <=> alpha-D-Glucosamine 1-phosphate. alpha-D-Glucosamine 1-phosphate <=> D-Glucosamine 6-phosphate (R02060, EC 5.4.2.10). Catalysed by phosphoglucosamine mutase: SpyM3_0671.
3. alpha-D-Glucosamine 1-phosphate => N-Acetyl-alpha-D-glucosamine 1-phosphate. Acetyl-CoA + alpha-D-Glucosamine 1-phosphate <=> CoA + N-Acetyl-alpha-D-glucosamine 1-phosphate (R05332, EC 2.3.1.157). Catalysed by bifunctional UDP-N-acetylglucosamine pyrophosphorylase / glucosamine-1-phosphate N-acetyltransferase: glmU (SpyM3_0312).
4. N-Acetyl-alpha-D-glucosamine 1-phosphate => UDP-N-acetyl-alpha-D-glucosamine. UTP + N-Acetyl-alpha-D-glucosamine 1-phosphate <=> Diphosphate + UDP-N-acetyl-alpha-D-glucosamine (R00416, EC 2.7.7.23). Catalysed by bifunctional UDP-N-acetylglucosamine pyrophosphorylase / glucosamine-1-phosphate N-acetyltransferase: glmU.
5. UDP-N-acetyl-alpha-D-glucosamine => UDP-N-acetyl-3-(1-carboxyvinyl)-D-glucosamine. Phosphoenolpyruvate + UDP-N-acetyl-alpha-D-glucosamine <=> UDP-N-acetyl-3-(1-carboxyvinyl)-D-glucosamine + Orthophosphate (R00660, EC 2.5.1.7). Catalysed by UDP-N-acetylglucosamine 1-carboxyvinyltransferase: murA (SpyM3_0502), murZ (SpyM3_1033).
6. UDP-N-acetyl-3-(1-carboxyvinyl)-D-glucosamine => UDP-N-acetylmuramate. UDP-N-acetylmuramate + NAD+ <=> UDP-N-acetyl-3-(1-carboxyvinyl)-D-glucosamine + NADH + H+ (R03191, EC 1.3.1.98). Catalysed by UDP-N-acetylmuramate dehydrogenase: murB (SpyM3_0763). Alternatively: UDP-N-acetylmuramate + NADP+ <=> UDP-N-acetyl-3-(1-carboxyvinyl)-D-glucosamine + NADPH + H+ (R03192, EC 1.3.1.98). Catalysed by UDP-N-acetylmuramate dehydrogenase: murB.

[Reaction sequence 2]
1. alpha-D-Glucose => alpha-D-Glucose 6-phosphate. ATP + alpha-D-Glucose <=> ADP + alpha-D-Glucose 6-phosphate (R01786, EC 2.7.1.2). Catalysed by glucokinase: glcK (SpyM3_1180).
2. alpha-D-Glucose 6-phosphate <=> D-Glucose 1-phosphate. D-Glucose 1-phosphate <=> alpha-D-Glucose 6-phosphate (R00959, EC 5.4.2.2). Catalysed by phosphoglucomutase: pgmA (SpyM3_0864), SpyM3_1158.
3. D-Glucose 1-phosphate <=> UDP-glucose. UTP + D-Glucose 1-phosphate <=> Diphosphate + UDP-glucose (R00289, EC 2.7.7.9). Catalysed by UTP--glucose-1-phosphate uridylyltransferase: hasC.2 (SpyM3_0160), hasC (SpyM3_1853).

[Further reactions]
  UDP-glucose => UDP-glucuronate. UDP-glucose + H2O + 2 NAD+ <=> UDP-glucuronate + 2 NADH + 2 H+ (R00286, EC 1.1.1.22). Catalysed by UDPglucose 6-dehydrogenase: SpyM3_0385, hasB (SpyM3_1852).
  D-Fructose 6-phosphate <=> D-Mannose 6-phosphate. D-Mannose 6-phosphate <=> D-Fructose 6-phosphate (R00772, EC 5.3.1.8). Catalysed by mannose-6-phosphate isomerase: pmi (SpyM3_1566).
  D-Glucosamine 6-phosphate => D-Fructose 6-phosphate. D-Glucosamine 6-phosphate + H2O <=> D-Fructose 6-phosphate + Ammonia (R00765, EC 3.5.99.6). Catalysed by glucosamine-6-phosphate deaminase: nagB (SpyM3_1065).
  N-Acetyl-D-mannosamine 6-phosphate <=> N-Acetyl-D-glucosamine 6-phosphate. N-Acetyl-D-glucosamine 6-phosphate <=> N-Acetyl-D-mannosamine 6-phosphate (R02087, EC 5.1.3.9). Catalysed by N-acylglucosamine-6-phosphate 2-epimerase: SpyM3_0179.
  N-Acetyl-D-glucosamine 6-phosphate => D-Glucosamine 6-phosphate. N-Acetyl-D-glucosamine 6-phosphate + H2O <=> D-Glucosamine 6-phosphate + Acetate (R02059, EC 3.5.1.25). Catalysed by N-acetylglucosamine-6-phosphate deacetylase: nagA (SpyM3_1475).
  alpha-D-Glucose 6-phosphate <=> beta-D-Fructose 6-phosphate (R02740, EC 5.3.1.9). Catalysed by glucose-6-phosphate isomerase: pgi (SpyM3_0156).
  alpha-D-Glucose 6-phosphate <=> D-Fructose 6-phosphate (R13199, EC 5.3.1.9). Catalysed by glucose-6-phosphate isomerase: pgi.
  D-Glucose 1-phosphate => dTDP-glucose. dTTP + D-Glucose 1-phosphate <=> Diphosphate + dTDP-glucose (R02328, EC 2.7.7.24). Catalysed by glucose-1-phosphate thymidylyltransferase: rmlA (SpyM3_0646).
  D-Mannose => D-Mannose 6-phosphate. Protein N(pi)-phospho-L-histidine + D-Mannose <=> Protein histidine + D-Mannose 6-phosphate (R02630, EC 2.7.1.191). Catalysed by mannose PTS system EIIA component: SpyM3_0741; mannose PTS system EIIAB component: manL (SpyM3_1511); mannose PTS system EIIC component: manM (SpyM3_1512); mannose PTS system EIID component: SpyM3_0744, manN (SpyM3_1513).
  D-Fructose => D-Fructose 6-phosphate. ATP + D-Fructose <=> ADP + D-Fructose 6-phosphate (R00760, EC 2.7.1.4). Catalysed by fructokinase: scrK (SpyM3_1567).
  N-Acetyl-D-galactosamine => N-Acetyl-D-galactosamine 6-phosphate. N-Acetyl-D-galactosamine + Protein N(pi)-phospho-L-histidine <=> N-Acetyl-D-galactosamine 6-phosphate + Protein histidine (R08366, EC 2.7.1.-). Catalysed by N-acetylgalactosamine PTS system EIIA component: agaF (SpyM3_0447); N-acetylgalactosamine PTS system EIIB component: agaV (SpyM3_0445); N-acetylgalactosamine PTS system EIIC component: agaW (SpyM3_0444); N-acetylgalactosamine PTS system EIID component: agaD (SpyM3_0443).
  D-Galactosamine => D-Galactosamine 6-phosphate. D-Galactosamine + Protein N(pi)-phospho-L-histidine <=> D-Galactosamine 6-phosphate + Protein histidine (R08367, EC 2.7.1.-). Catalysed by N-acetylgalactosamine PTS system EIIA component: agaF.

The pathway described above: Amino sugar and nucleotide sugar metabolism - Streptococcus pyogenes MGAS315 (serotype M3)
KEGG pathway spg00520
Class: Metabolism > Glycan biosynthesis and metabolism

[Modules complete in this genome]
  UDP-Glc biosynthesis, Glc => UDP-Glc (M00549)
  UDP-GlcNAc biosynthesis, prokaryotes, Fru-6P => UDP-GlcNAc (M00909)
  UDP-MurNAc biosynthesis, Fru-6P => UDP-MurNAc (M00995)
